DNA replication - Streptomyces sp. WP-1
KEGG pathway strw03030
Organism: Streptomyces sp. WP-1 (Prokaryotes > Bacteria > Actinomycetota > Streptomyces)
Derived from the reference map by orthology, which does not show that the pathway is active here.
Only part of this genome's gene assignments is listed here.
Class: Genetic Information Processing > Replication and repair

## Genes
  ligA (QHG49_11175): DNA ligase (NAD+) [K01972; EC 6.5.1.2]
  dnaB (QHG49_17780): replicative DNA helicase [K02314; EC 5.6.2.3]
  dnaG (QHG49_23870): DNA primase [K02316; EC 2.7.7.101]
  polA (QHG49_26225): DNA polymerase I [K02335; EC 2.7.7.7]
  dnaE (QHG49_25850): DNA polymerase III subunit alpha [K02337; EC 2.7.7.7]
  dnaN (QHG49_17620): DNA polymerase III subunit beta [K02338; EC 2.7.7.7]
  holA (QHG49_23425): DNA polymerase III subunit delta [K02340; EC 2.7.7.7]
  QHG49_16140: DNA polymerase III subunit delta' [K02341; EC 2.7.7.7]
